Path2Models BMID000000142565: Cysteine and methionine metabolism
Organism: Stanieria cyanosphaera (strain ATCC 29371 / PCC 7437)
29 reactions and 26 genes.
The model assigns no subsystems; reactions are grouped by the KEGG pathway of their KEGG reaction, so a group may be only a fragment of its pathway. Arrows are two-way because the pipeline did not curate directions.

reaction | equation | compartment | EC | gene rule | PMID
ATP:L-aspartate 4-phosphotransferase | ATP + L-aspartate(1-) <-> 4-phosphonato-L-aspartic acid(2-) + ADP | intracellular | 2.7.2.4 | Sta7437_2397 | -
L-Aspartate-4-semialdehyde:NADP+ oxidoreductase (phosphorylating) | H(+) + 4-phosphonato-L-aspartic acid(2-) + NADPH <-> L-aspartate 4-semialdehyde + NADP(+) + phosphate | intracellular | 1.2.1.11 | Sta7437_2526 | -
L-Homoserine:NAD+ oxidoreductase | H(+) + NADH(2-) + L-aspartate 4-semialdehyde <-> L-homoserine zwitterion + NAD(+) | intracellular | 1.1.1.3 | Sta7437_0845 | -
L-homoserine:NADP+ oxidoreductase | H(+) + L-aspartate 4-semialdehyde + NADPH <-> L-homoserine zwitterion + NADP(+) | intracellular | 1.1.1.3 | Sta7437_0845 | -
3-Mercaptolactate:NAD+ oxidoreductase | H(+) + NADH(2-) + 3-mercaptopyruvate <-> NAD(+) + 3-Mercaptolactate | intracellular | 1.1.1.27 | Sta7437_4658 | -
5-Methylthio-5-deoxy-D-ribose-1-phosphate ketol-isomerase | S-methyl-5-thio-alpha-D-ribose 1-phosphate(2-) <-> S-methyl-5-thio-D-ribulose 1-phosphate(2-) | intracellular | 5.3.1.23 | Sta7437_3887 | -
S-methyl-5-thio-D-ribulose-1-phosphate hydro-lyase | H2O + 5-(methylsulfanyl)-2,3-dioxopentyl phosphate(2-) <-> S-methyl-5-thio-D-ribulose 1-phosphate(2-) | intracellular | 4.2.1.109 | Sta7437_3963 | -
S-methyl-5'-thioadenosine:phosphate S-methyl-5-thio-alpha-D-ribosyl-transferase | adenine + S-methyl-5-thio-alpha-D-ribose 1-phosphate(2-) <-> 5'-S-methyl-5'-thioadenosine + phosphate | intracellular | 2.4.2.28 | Sta7437_0809 | -
S-adenosylmethioninamine:putrescine 3-aminopropyltransferase | H(+) + spermidine(3+) + 5'-S-methyl-5'-thioadenosine <-> putrescine + S-adenosylmethioninaminium | intracellular | 2.5.1.16 | Sta7437_3397 | -
S-adenosyl-L-methionine carboxy-lyase [(5-deoxy-5-adenosyl)(3-aminopropyl)methylsulfonium-forming] | H(+) + S-adenosyl-L-methionine <-> CO(2) + S-adenosylmethioninaminium | intracellular | 4.1.1.50 | Sta7437_0171 | -
S-adenosylmethioninamine:spermidine 3-aminopropyltransferase | H(+) + 5'-S-methyl-5'-thioadenosine + spermine(4+) <-> spermidine(3+) + S-adenosylmethioninaminium | intracellular | 2.5.1.16, 2.5.1.22 | Sta7437_3397 | -
S-Adenosyl-L-homocysteine hydrolase | S-adenosyl-L-homocysteine + H2O <-> homocysteine zwitterion + adenosine | intracellular | 3.3.1.1 | Sta7437_1023 | -
5-Methyltetrahydrofolate:L-homocysteine S-methyltransferase | L-methionine zwitterion + (6S)-5,6,7,8-tetrahydrofolate <-> homocysteine zwitterion + 5-methyltetrahydrofolate(2-) | intracellular | 2.1.1.13, 2.1.1.14 | Sta7437_4357 | -
S-Adenosyl-L-methionine:L-homocysteine S-methyltransferase | H(+) + S-adenosyl-L-homocysteine + L-methionine zwitterion <-> homocysteine zwitterion + S-adenosyl-L-methionine | intracellular | 2.1.1.-, 2.1.1.10 | Sta7437_4357 | -
ATP:L-methionine S-adenosyltransferase | H2O + ATP + L-methionine zwitterion <-> diphosphate(3-) + S-adenosyl-L-methionine + phosphate | intracellular | 2.5.1.6 | Sta7437_3990 | -
S-Adenosyl-L-methionine:DNA (cytosine-5-)-methyltransferase | H(+) + a DNA 5-methylcytosine + S-adenosyl-L-homocysteine <-> DNA-Cytosines + S-adenosyl-L-methionine | intracellular | 2.1.1.37 | Sta7437_0072 or Sta7437_0843 or Sta7437_1021 or Sta7437_2386 or Sta7437_2443 or Sta7437_2580 | -
Trimethylaminoacetate:L-homosysteine S-methyltransferase | homocysteine zwitterion + betaine <-> N,N-dimethylglycine zwitterion + L-methionine zwitterion | intracellular | 2.1.1.5 | Sta7437_4357 | -
5-Methyltetrahydropteroyltri-L-glutamate:L-homocysteine S-methyltransferase | homocysteine zwitterion + 5-methyltetrahydropteroyltri-L-glutamate(4-) <-> tetrahydropteroyltri-L-glutamate(4-) + L-methionine zwitterion | intracellular | 2.1.1.14 | Sta7437_4357 | -
O3-acetyl-L-serine:hydrogen-sulfide 2-amino-2-carboxyethyltransferase | acetate + L-cysteine zwitterion <-> O-acetyl-L-serine zwitterion + hydrogen sulfide | intracellular | 2.5.1.47, 2.5.1.49, 2.5.1.65, 4.2.99.8 | Sta7437_0144 or Sta7437_3796 | -
acetyl-CoA:L-serine O-acetyltransferase | CoA + O-acetyl-L-serine zwitterion <-> acetyl-CoA(4-) + L-serine | intracellular | 2.3.1.30 | Sta7437_0559 | -
L-cysteate:2-oxoglutarate aminotransferase | 2-oxoglutarate + L-cysteate(1-) <-> 3-sulfonatopyruvate(2-) + L-glutamate | intracellular | 2.6.1.1 | Sta7437_1727 | -
3-sulfino-L-alanine:2-oxoglutarate aminotransferase | 2-oxoglutarate + 3-sulfino-L-alanine <-> 3-sulfinyl-pyruvate + L-glutamate | intracellular | 2.6.1.-, 2.6.1.1 | Sta7437_1727 | -
L-Cysteine:2-oxoglutarate aminotransferase | 2-oxoglutarate + L-cysteine zwitterion <-> 3-mercaptopyruvate + L-glutamate | intracellular | 2.6.1.1, 2.6.1.3 | Sta7437_1727 | -
3-Mercaptopyruvate:cyanide sulfurtransferase | pyruvate + trioxidosulfanidosulfate(1-) <-> 3-mercaptopyruvate + HSO(3)(-) | intracellular | 2.8.1.2 | Sta7437_0759 | -
L-cysteine:2-oxoglutarate aminotransferase | 2-oxoglutarate + L-cysteine zwitterion <-> 3-mercaptopyruvate + glutamate(1-) | intracellular | 2.6.1.1 | Sta7437_1727 | -
2-hydroxy-5-(methylthio)-3-oxopent-1-enyl phosphate phosphohydrolase | H2O + 5-(methylsulfanyl)-2,3-dioxopentyl phosphate(2-) <-> H(+) + 1,2-dihydroxy-3-keto-5-methylthiopentene + phosphate | intracellular | 3.1.3.77, 3.1.3.87 | Sta7437_3565 | -
1,2-dihydroxy-5-(methylthio)pent-1-en-3-one:oxygen oxidoreductase (formate-forming) | H(+) + 4-methylthio-2-oxobutanoate + formate <-> dioxygen + 1,2-dihydroxy-3-keto-5-methylthiopentene | intracellular | 1.13.11.54 | Sta7437_0143 | -
1,2-dihydroxy-5-(methylthio)pent-1-en-3-one:oxygen oxidoreductase (formate- and CO-forming) | H(+) + dioxygen + 1,2-dihydroxy-3-keto-5-methylthiopentene <-> H(+) + 3-(methylthio)propionate + carbon monoxide(1+) + formate | intracellular | 1.13.11.53 | Sta7437_0143 | -
2,3-diketo-5-methylthiopentyl-1-phosphate keto---enol-isomerase | 5-(methylsulfanyl)-2,3-dioxopentyl phosphate(2-) <-> 5-(methylsulfanyl)-2,3-dioxopentyl phosphate(2-) | intracellular | 3.1.3.77, 5.3.2.-, 5.3.2.5 | Sta7437_1268 | -

Genes: Sta7437_2397, Sta7437_2526, Sta7437_0845, Sta7437_3565, Sta7437_0143, Sta7437_1268, Sta7437_3963, Sta7437_3887, Sta7437_0809, Sta7437_3397, Sta7437_0171, Sta7437_4357, Sta7437_3990, Sta7437_1023, Sta7437_0072, Sta7437_0843, Sta7437_1021, Sta7437_2386, Sta7437_2443, Sta7437_2580, Sta7437_0144, Sta7437_3796, Sta7437_0559, Sta7437_1727, Sta7437_0759, Sta7437_4658